One subsystem of Methanobrevibacter smithii ATCC 35061 (vivarium-collective/Rebekahs_Rotation_Project), a genome-scale metabolic model of Methanobrevibacter smithii ATCC 35061: 6 reactions and 1 gene.

1. acetyl-CoA C-acyltransferase (butanoyl-CoA) (r), EC 2.3.1.16
   Acetyl-CoA + Butanoyl-CoA ⇌ 3-Oxohexanoyl-CoA + CoA  (cytoplasm)
   Genes: peg.1552

2. acetyl-CoA C-acyltransferase (hexanoyl-CoA) (r), EC 2.3.1.16
   Acetyl-CoA + Hexanoyl-CoA (n-C6:0CoA) ⇌ 3-Oxooctanoyl-CoA + CoA  (cytoplasm)
   Genes: peg.1552

3. acetyl-CoA C-acyltransferase (octanoyl-CoA) (r), EC 2.3.1.16
   Acetyl-CoA + Octanoyl-CoA (n-C8:0CoA) ⇌ 3-Oxodecanoyl-CoA + CoA  (cytoplasm)
   Genes: peg.1552

4. acetyl-CoA C-acyltransferase (decanoyl-CoA) (r), EC 2.3.1.16
   Acetyl-CoA + Decanoyl-CoA (n-C10:0CoA) ⇌ 3-Oxododecanoyl-CoA + CoA  (cytoplasm)
   Genes: peg.1552

5. acetyl-CoA C-acyltransferase (dodecanoyl-CoA) (r), EC 2.3.1.16
   Acetyl-CoA + Dodecanoyl-CoA (n-C12:0CoA) ⇌ 3-Oxotetradecanoyl-CoA + CoA  (cytoplasm)
   Genes: peg.1552

6. acetyl-CoA C-acyltransferase (tetradecanoyl-CoA) (r), EC 2.3.1.16
   Acetyl-CoA + Tetradecanoyl-CoA (n-C14:0CoA) ⇌ 3-oxopalmitoyl-CoA(4-) + CoA  (cytoplasm)
   Genes: peg.1552

Subsystem: Fatty acid oxidation